Path2Models BMID000000142326: Amino sugar and nucleotide sugar metabolism
Organism: Natronococcus occultus SP4
15 reactions and 14 genes.
The model assigns no subsystems; reactions are grouped by the KEGG pathway of their KEGG reaction, so a group may be only a fragment of its pathway. Arrows are two-way because the pipeline did not curate directions.

- H2O + UDP-D-glucose(2-) + 2 NAD(+) <=> 3 H(+) + 2 NADH(2-) + UDP-alpha-D-glucuronate(3-) in the intracellular. UDP-glucose:NAD+ 6-oxidoreductase (EC 1.1.1.22), encoded by aglM.
- H2O + 2 NAD(+) + UDP-N-acetyl-alpha-D-mannosamine <=> 3 H(+) + 2 NADH(2-) + UDP-N-acetyl-alpha-D-mannosaminouronate in the intracellular. UDP-N-acetyl-D-mannosamine:NAD+ 1-oxidoreductase (EC 1.1.1.336), encoded by NATOC_RS16120.
- H2O + 2 NAD(+) + UDP-N-acetyl-alpha-D-galactosamine <=> 2 H(+) + H(+) + 2 NADH(2-) + UDP-N-2-acetamido-2-deoxy-alpha-D-glucuronate in the intracellular. R06894 (EC 1.1.1.-), encoded by NATOC_RS14270 or NATOC_RS18525.
- alpha-D-mannose 1-phosphate(2-) <=> D-mannopyranose 6-phosphate(2-) in the intracellular. D-mannose 6-phosphate 1,6-phosphomutase (EC 5.4.2.8), encoded by glmM.
- UDP-D-glucose(2-) <=> UDP-alpha-D-galactose in the intracellular. UDP-glucose 4-epimerase (EC 5.1.3.2), encoded by NATOC_RS14355 or NATOC_RS14605 or NATOC_RS15750.
- H(+) + diphosphate(3-) + UDP-N-acetyl-alpha-D-glucosamine(2-) <=> H(+) + UTP (3-) + N-acetyl-alpha-D-glucosamine 1-phosphate(2-) in the intracellular. UTP:N-acetyl-alpha-D-glucosamine-1-phosphate uridylyltransferase (EC 2.7.7.23), encoded by glmU.
- H(+) + CoA + N-acetyl-alpha-D-glucosamine 1-phosphate(2-) <=> acetyl-CoA(4-) + alpha-D-glucosamine 1-phosphate(1-) in the intracellular. Acetyl-CoA:D-glucosamine-1-phosphate N-acetyltransferase (EC 2.3.1.157), encoded by glmU.
- alpha-D-glucosamine 1-phosphate(1-) <=> 2-ammonio-2-deoxy-D-glucopyranose 6-phosphate(1-) in the intracellular. D-Glucosamine 1-phosphate 1,6-phosphomutase (EC 5.4.2.10, 5.4.2.2), encoded by glmM.
- L-glutamine zwitterion + beta-D-fructofuranose 6-phosphate(2-) <=> 2-ammonio-2-deoxy-D-glucopyranose 6-phosphate(1-) + L-glutamate in the intracellular. L-glutamine:D-fructose-6-phosphate isomerase (deaminating) (EC 2.6.1.16), encoded by glmS or glmS or glmS or glmS or glmS or NATOC_RS12860.
- H2O + 2-ammonio-2-deoxy-D-glucopyranose 6-phosphate(1-) <=> NH4(+) + beta-D-fructofuranose 6-phosphate(2-) in the intracellular. D-glucosamine-6-phosphate aminohydrolase (ketol isomerizing) (EC 3.5.99.6), encoded by NATOC_RS12860 or glmS or glmS or glmS or glmS or glmS.
- beta-D-fructofuranose 6-phosphate(2-) <=> alpha-D-glucose 6-phosphate(2-) in the intracellular. alpha-D-Glucose 6-phosphate ketol-isomerase (EC 5.3.1.9), encoded by NATOC_RS03830.
- alpha-D-glucose 6-phosphate(2-) <=> alpha-D-glucose 1-phosphate(2-) in the intracellular. alpha-D-Glucose 1-phosphate 1,6-phosphomutase (EC 5.4.2.10, 5.4.2.2, 5.4.2.5, 5.4.2.6, 5.4.2.8), encoded by glmM.
- H(+) + alpha-D-glucose 6-phosphate(2-) + ADP <=> ATP + alpha-D-glucose in the intracellular. ATP:alpha-D-glucose 6-phosphotransferase (EC 2.7.1.1, 2.7.1.2), encoded by NATOC_RS10205.
- an oligophosphate + alpha-D-glucose <=> an oligophosphate + alpha-D-glucose 6-phosphate(2-) in the intracellular. Polyphosphate:D-glucose 6-phosphotransferase (EC 2.7.1.63), encoded by NATOC_RS10205.
- H(+) + ADP + beta-D-fructofuranose 6-phosphate(2-) <=> beta-D-fructofuranose + ATP in the intracellular. ATP:D-fructose 6-phosphotransferase (EC 2.7.1.1, 2.7.1.4), encoded by NATOC_RS12510.